# De Novo Triacylglycerol Biosynthesis TG(20:2(11Z,14Z)/20:1(11Z)/20:3(8Z,11Z,14Z)) (SMP0034667, PW035569)

Organism: Homo sapiens
Category: Metabolic

## Reactions and transport
1. NADH + Dihydroxyacetone phosphate + Hydrogen Ion => NAD + Glycerol 3-phosphate; enzyme: Glycerol-3-phosphate dehydrogenase [NAD(+)], cytoplasmic (GPD1)
2. Eicosadienoyl-CoA + Glycerol 3-phosphate => Coenzyme A + LPA(20:2(11Z,14Z)/0:0); enzyme: Glycerol-3-phosphate acyltransferase 1, mitochondrial (GPAM)
3. Gondoyl-CoA + LPA(20:2(11Z,14Z)/0:0) => Coenzyme A + PA(20:2(11Z,14Z)/20:1(11Z)); enzyme: 1-acyl-sn-glycerol-3-phosphate acyltransferase alpha (AGPAT1)
4. PA(20:2(11Z,14Z)/20:1(11Z)) + Water => DG(20:2(11Z,14Z)/20:1(11Z)/0:0) + Phosphate; enzyme: Phosphatidate phosphatase LPIN1 (LPIN1)
5. DG(20:2(11Z,14Z)/20:1(11Z)/0:0) + Dihomo-gamma-Linolenoyl-CoA => Coenzyme A + TG(20:2(11Z,14Z)/20:1(11Z)/20:3(8Z,11Z,14Z)); enzyme: Diacylglycerol O-acyltransferase 1 (DGAT1)

## Linked pathways
Glycolysis via Dihydroxyacetone phosphate

## Proteins
Glycerol-3-phosphate acyltransferase 1, mitochondrial (GPAM, Q9HCL2); Glycerol-3-phosphate dehydrogenase [NAD(+)], cytoplasmic (GPD1, P21695); 1-acyl-sn-glycerol-3-phosphate acyltransferase alpha (AGPAT1, Q99943); Diacylglycerol O-acyltransferase 1 (DGAT1, O75907); Phosphatidate phosphatase LPIN1 (LPIN1, Q14693)

## Metabolites
Coenzyme A; DG(20:2(11Z,14Z)/20:1(11Z)/0:0); Dihomo-gamma-Linolenoyl-CoA; Dihydroxyacetone phosphate; Eicosadienoyl-CoA; Glycerol 3-phosphate; Gondoyl-CoA; Hydrogen Ion; LPA(20:2(11Z,14Z)/0:0); NAD; NADH; PA(20:2(11Z,14Z)/20:1(11Z)); Phosphate; TG(20:2(11Z,14Z)/20:1(11Z)/20:3(8Z,11Z,14Z)); Water

## Description
A triglyceride (TG, triacylglycerol, TAG, or triacylglyceride) is an ester derived from glycerol and three fatty acids. Triglycerides are the main constituents of body fat in humans and other animals, as well as vegetable fat. They are also present in the blood to enable the bidirectional transference of adipose fat and blood glucose from the liver, and are a major component of human skin oils. (Wikipedia) De novo biosynthesis of triglycerides is also known as the phosphatidic acid pathway, and it is mainly associated with the liver and adipose tissue. All membrane-localized enzymes are coloured dark green in the image. First, dihydroxyacetone phosphate (or glycerone phosphate) from glycolysis is used by the cytosolic enzyme glycerol-3-phosphate dehydrogenase [NAD(+)] to synthesize sn-glycerol 3-phosphate. Second, the mitochondrial outer membrane enzyme glycerol-3-phosphate acyltransferase esterifies an acyl-group to the sn-1 position of sn-glycerol 3-phosphate to form 1-acyl-sn-glycerol 3-phosphate (lysophosphatidic acid or LPA). The next three steps are localized to the endoplasmic reticulum membrane. The enzyme 1-acyl-sn-glycerol-3-phosphate acyltransferase converts LPA into phosphatidic acid (1,2-diacyl-sn-glycerol 3-phosphate) by esterifying an acyl-group to the sn-2 position of the glycerol backbone. Next, magnesium-dependent phosphatidate phosphatase catalyzes the conversion of phosphatidic acid into diacylglycerol. Last, the enzyme diacylglycerol O-acyltransferase synthesizes triacylglycerol from diacylglycerol and a fatty acyl-CoA.

## References
PMID 18238778, PMID 21873652, PMID 16214399, PMID 8944226, PMID 24549054, PMID 7772607, PMID 14702039, PMID 17974005